One subsystem of SRR9275342.asm1 (Gibbons-Lab/2021_microbiome_course_data), a genome-scale metabolic model of an organism or community that the file does not name: 25 reactions and 26 genes.
The model file names no subsystems; reactions are grouped by the subsystem or pathway that their identifiers have in BiGG, VMH, KEGG or MetaCyc, so a group may be only a fragment of its pathway.

1. Alcohol dehydrogenase (ethanol, NADP), EC 1.1.1.1, 1.1.1.184, 1.1.1.2, 1.1.1.21, 1.1.1.71
   Ethanol + NADP+ ⇌ Acetaldehyde + H+ + NADPH  (cytosol)
   Genes: k141_30_520 or k141_33_154

2. Enolase, EC 4.2.1.11
   D-Glycerate 2-phosphate ⇌ H2O + Phosphoenolpyruvate  (cytosol)
   Genes: k141_30_667

3. Pyruvate kinase, EC 2.7.1.40
   ADP + H+ + Phosphoenolpyruvate → ATP + Pyruvate  (cytosol)
   Genes: k141_30_700

4. L-lactate dehydrogenase, EC 1.1.1.27
   L-Lactate + NAD+ ⇌ H+ + NADH + Pyruvate  (cytosol)
   Genes: k141_26_36

5. Pyruvate dehydrogenase, EC 1.2.1.51, 1.2.4.1, 1.8.1.4, 2.3.1.12
   CoA + NAD+ + Pyruvate → Acetyl-CoA + CO2 + NADH  (cytosol)
   Genes: k141_12_171

6. Phosphoenolpyruvate synthase, EC 2.7.9.2
   ATP + H2O + Pyruvate → AMP + 2 H+ + Phosphoenolpyruvate + Phosphate  (cytosol)
   Genes: k141_30_170

7. Fructose-bisphosphate aldolase, EC 4.1.2.13
   D-Fructose 1,6-bisphosphate ⇌ Dihydroxyacetone phosphate + Glyceraldehyde 3-phosphate  (cytosol)
   Genes: k141_30_73

8. Triose-phosphate isomerase, EC 5.3.1.1
   Dihydroxyacetone phosphate ⇌ Glyceraldehyde 3-phosphate  (cytosol)
   Genes: k141_12_58 or k141_12_59

9. Glyceraldehyde-3-phosphate dehydrogenase, EC 1.2.1.12, 1.2.1.59
   Glyceraldehyde 3-phosphate + NAD+ + Phosphate ⇌ 3-Phospho-D-glyceroyl phosphate + H+ + NADH  (cytosol)
   Genes: k141_21_2

10. Glyceraldehyde-3-phosphate dehydrogenase (NAD(P)+) (phosphorylating), EC 1.2.1.13, 1.2.1.59
   3-Phospho-D-glyceroyl phosphate + H+ + NADPH → Glyceraldehyde 3-phosphate + NADP+ + Phosphate  (cytosol)
   Genes: k141_21_2

11. Phosphoglycerate kinase, EC 2.7.2.3
   3-Phospho-D-glycerate + ATP ⇌ 3-Phospho-D-glyceroyl phosphate + ADP  (cytosol)
   Genes: k141_12_59

12. Fructose-bisphosphatase, EC 3.1.3.11
   D-Fructose 1,6-bisphosphate + H2O → D-Fructose 6-phosphate + Phosphate  (cytosol)
   Genes: k141_11_7 or k141_30_555

13. Glucose 6 phosphate isomerase, EC 5.3.1.9
   Beta D glucose 6 phosphate ⇌ D-Fructose 6-phosphate  (cytosol)
   Genes: k141_30_236

14. Glucose-6-phosphate isomerase, EC 5.3.1.9
   D-Glucose 6-phosphate ⇌ D-Fructose 6-phosphate  (cytosol)
   Genes: k141_30_236

15. Glucose-6-phosphateisomerase,glycosome
   Alpha-D-glucose 6 phosphate ⇌ D-Fructose 6-phosphate  (cytosol)
   Genes: k141_30_236

16. Glucose-1-phosphatase, EC 3.1.3.10
   D-Glucose 1-phosphate + H2O → D-Glucose + Phosphate  (cytosol)
   Genes: k141_11_7 or k141_12_135

17. GalMr_2
   Alpha D-glucose ⇌ D-Glucose  (cytosol)

18. Hexokinase (D-glucose:ATP), EC 2.7.1.1, 2.7.1.2
   ATP + D-Glucose → ADP + D-Glucose 6-phosphate + H+  (cytosol)
   Genes: k141_12_184 or k141_13_7 or k141_26_15

19. Glucose-6-phosphate phosphatase, EC 3.1.3.58, 3.1.3.9
   D-Glucose 6-phosphate + H2O → D-Glucose + Phosphate  (cytosol)
   Genes: k141_12_135 or k141_12_184 or k141_30_460

20. Glucose-1-phosphatase, EC 3.1.3.10
   D-Glucose 1-phosphate + H2O → D-Glucose + Phosphate  (periplasm)
   Genes: k141_7_30

21. Glycine-cleavage complex, EC 1.8.1.4
   Dihydrolipolprotein H2S2X + NAD+ → H+ + Lipoylprotein S2X + NADH  (cytosol)
   Genes: k141_12_171 or k141_5_18

22. Glucose-1-phosphate adenylyltransferase, EC 2.7.7.27
   ATP + D-Glucose 1-phosphate + H+ → ADPglucose + Diphosphate  (cytosol)
   Genes: k141_30_740

23. Phosphoglycerate mutase, EC 5.4.2.1, 5.4.2.11, 5.4.2.12
   D-Glycerate 2-phosphate ⇌ 3-Phospho-D-glycerate  (cytosol)
   Genes: k141_30_381 or k141_30_721

24. 1,4-alpha-glucan branching enzyme (glycogen -> bglycogen), EC 2.4.1.18
   Glycogen C6H10O5 → Branching glycogen  (cytosol)
   Genes: k141_30_689

25. Glycogen debranching enzyme (bglycogen -> glycogen), EC 2.4.1.18
   Branching glycogen → Glycogen C6H10O5  (cytosol)
   Genes: k141_30_705

Genes: k141_30_520, k141_33_154, k141_30_667, k141_30_73, k141_11_7, k141_30_555, k141_12_135, k141_7_30, k141_30_236, k141_12_184, k141_30_460, k141_21_2, k141_12_171, k141_5_18, k141_30_689, k141_30_705, k141_30_740, k141_13_7, k141_26_15, k141_26_36, k141_12_59, k141_30_381, k141_30_721, k141_30_170, k141_30_700, k141_12_58

Subsystem: Glycolysis / Gluconeogenesis